Reactions with no subsystem in Erwinia billingiae (strain Eb661) (part 3 of 6)
Subsystem of Path2Models BMID000000141776, a genome-scale metabolic model of Erwinia billingiae (strain Eb661). It holds 906 reactions and 709 genes.

309. MNXR64085_i, EC 1.1.1.100
   H(+) + a cis,cis-delta11,29-3-oxo-C48:2-[acp] + NADPH ⇌ a cis,cis-delta11,29-3-hydroxy C48:2-[acp] + NADP(+)  (intracellular)
   Genes: MetaCyc_GHYX_1112_MONOMER or MetaCyc_GHYX_1661_MONOMER or MetaCyc_GHYX_1714_MONOMER

310. MNXR64091_i, EC 1.1.1.100
   H(+) + a cis,cis-delta19,31-3-oxo-C50:2-[acp] + NADPH ⇌ a cis,cis-delta19,31-3-hydroxyC50:2-[acp] + NADP(+)  (intracellular)
   Genes: MetaCyc_GHYX_1112_MONOMER or MetaCyc_GHYX_1661_MONOMER or MetaCyc_GHYX_1714_MONOMER

311. MNXR20965_i, EC 1.1.1.100
   H(+) + a 3-oxo-cis-Δ7-tetradecenoyl-[acp] + NADPH ⇌ a 3R-hydroxy cis Δ7-tetradecenoyl-[acp] + NADP(+)  (intracellular)
   Genes: MetaCyc_GHYX_1112_MONOMER or MetaCyc_GHYX_1661_MONOMER or MetaCyc_GHYX_1714_MONOMER

312. MNXR20966_i, EC 4.2.1.59
   a 3R-hydroxy cis Δ7-tetradecenoyl-[acp] ⇌ a trans-Δ3-cis-Δ7-tetradecenoyl-[acp] + H2O  (intracellular)

313. MNXR23892_i, EC 1.1.1.100
   H(+) + a 3-oxo-cis-vaccenoyl-[acp] + NADPH ⇌ a (R)-3-hydroxy-cis-vaccenoyl-[acp] + NADP(+)  (intracellular)

314. MNXR23893_i, EC 4.2.1.59
   a (R)-3-hydroxy-cis-vaccenoyl-[acp] ⇌ a cis-vaccen-2-enoyl-[acp] + H2O  (intracellular)

315. MNXR23894_i
   H(+) + a cis-vaccen-2-enoyl-[acp] + NADPH ⇌ a cis-vaccenoyl-[acp] + NADP(+)  (intracellular)

316. MNXR37890_i, EC 3.1.2.14
   H(+) + cis-vaccenate + holo-[acyl-carrier protein] ⇌ a cis-vaccenoyl-[acp] + H2O  (intracellular)

317. MNXR64031_i, EC 1.1.1.100
   H(+) + a cis,cis-delta13,25-3-oxo-C44:2-[acp] + NADPH ⇌ a cis,cis-delta13,25-3-hydroxyC44:2-[acp] + NADP(+)  (intracellular)
   Genes: MetaCyc_GHYX_1112_MONOMER or MetaCyc_GHYX_1661_MONOMER or MetaCyc_GHYX_1714_MONOMER

318. MNXR64012_i, EC 1.1.1.100
   H(+) + a cis-delta19-3-oxo-C38:1-[acp] + NADPH ⇌ a cis-delta19-3-hydroxyC38:1-[acp] + NADP(+)  (intracellular)

319. MNXR23882_i, EC 1.1.1.100
   H(+) + NADPH + a 3-oxo-palmitoyl-[acp] ⇌ an (R)-3-hydroxypalmitoyl-[acp] + NADP(+)  (intracellular)

320. MNXR20008_i, EC 4.2.1.59
   H2O + a trans hexadecenoyl-[acp] ⇌ an (R)-3-hydroxypalmitoyl-[acp]  (intracellular)

321. MNXR64021_i, EC 1.1.1.100
   H(+) + a cis-delta11-3-oxo-C30:1-[acp] + NADPH ⇌ a cis-delta11-3-hydroxyC30:1-[acp] + NADP(+)  (intracellular)

322. MNXR64079_i, EC 1.1.1.100
   H(+) + a cis,cis-delta17,29-3-oxo-C48:2-[acp] + NADPH ⇌ a cis,cis-delta17,29-3-hydroxyC48:2-[acp] + NADP(+)  (intracellular)
   Genes: MetaCyc_GHYX_1112_MONOMER or MetaCyc_GHYX_1661_MONOMER or MetaCyc_GHYX_1714_MONOMER

323. MNXR21506_i, EC 1.1.1.100
   H(+) + a 3-oxo-glutaryl-[acp] methyl ester + NADPH ⇌ a 3R-hydroxyglutaryl-[acp] methyl ester + NADP(+)  (intracellular)

324. MNXR21507_i, EC 4.2.1.59
   a 3R-hydroxyglutaryl-[acp] methyl ester ⇌ an enoylglutaryl-[acp] methyl ester + H2O  (intracellular)

325. MNXR21508_i, EC 1.3.1.10
   H(+) + an enoylglutaryl-[acp] methyl ester + NADPH ⇌ a glutaryl-[acp] methyl ester + NADP(+)  (intracellular)

326. MNXR37413_i, EC 2.3.1.41
   a 3-oxo-pimelyl-[acp] methyl ester + CO(2) + holo-[acyl-carrier protein] ⇌ a glutaryl-[acp] methyl ester + a malonyl-[acp]  (intracellular)
   Genes: MetaCyc_GHYX_1712_MONOMER or MetaCyc_GHYX_1716_MONOMER or MetaCyc_GHYX_2244_MONOMER or MetaCyc_GHYX_3196_MONOMER

327. MNXR64084_i, EC 2.3.1.41
   a cis-delta15-C34:1-[acp] + a malonyl-[acp] ⇌ a cis-delta17-3-oxo-C36:1-[acp] + CO(2) + holo-[acyl-carrier protein]  (intracellular)
   Genes: MetaCyc_GHYX_1712_MONOMER or MetaCyc_GHYX_1716_MONOMER or MetaCyc_GHYX_2244_MONOMER or MetaCyc_GHYX_3196_MONOMER

328. MNXR36837_i, EC 2.3.1.41
   CO(2) + a 3-oxoacyl-[acp] + holo-[acyl-carrier protein] ⇌ a 2,3,4-saturated fatty acyl-[acp] + a malonyl-[acp]  (intracellular)
   Genes: MetaCyc_GHYX_1712_MONOMER or MetaCyc_GHYX_1716_MONOMER or MetaCyc_GHYX_2244_MONOMER or MetaCyc_GHYX_3196_MONOMER

329. MNXR20330_i, EC 1.3.1.9
   H(+) + NADH(2-) + a trans-2-enoyl-[acyl-carrier protein] ⇌ a 2,3,4-saturated fatty acyl-[acp] + NAD(+)  (intracellular)

330. MNXR20331_i, EC 1.3.1.10
   H(+) + a trans-2-enoyl-[acyl-carrier protein] + NADPH ⇌ NADP(+) + a 2,3,4-saturated fatty acyl-[acp]  (intracellular)

331. MNXR63931_i, EC 2.3.1.51
   a 1,2-diacylglycerol-3-phosphate + holo-[acyl-carrier protein] ⇌ 1-acyl-sn-glycerol 3-phosphate + a 2,3,4-saturated fatty acyl-[acp]  (intracellular)
   Genes: MetaCyc_GHYX_3919_MONOMER

332. acyl-ACP:sn-glycerol-3-phosphate 1-O-acyltransferase (MNXR61130_i), EC 2.3.1.15
   sn-glycerol 3-phosphate(2-) + acyl-[acyl-carrier protein] ⇌ 1-acyl-sn-glycerol 3-phosphate + holo-[acyl-carrier protein]  (intracellular)
   Genes: MetaCyc_GHYX_3965_MONOMER or MetaCyc_GHYX_334_MONOMER

333. acyl-ACP:1-acyl-sn-glycerol-3-phosphate 2-O-acyltransferase (MNXR61131_i), EC 2.3.1.51
   a 1,2-diacylglycerol-3-phosphate + holo-[acyl-carrier protein] ⇌ 1-acyl-sn-glycerol 3-phosphate + acyl-[acyl-carrier protein]  (intracellular)
   Genes: MetaCyc_GHYX_3919_MONOMER

334. RXN-13835
   acyl-[acyl-carrier protein] + a reduced flavodoxin + dioxygen ⇌ a 7-hydroxy-long-chain acyl-[acp]: + an oxidized flavodoxin + H2O  (intracellular)

335. MNXR24363_i
   H2O + dCTP(3-) + an oxidized flavodoxin ⇌ a reduced flavodoxin + CTP(3-)  (intracellular)

336. MNXR24364_i
   H2O + an oxidized flavodoxin + dUTP(3-) ⇌ UTP (3-) + a reduced flavodoxin  (intracellular)

337. MNXR24365_i
   H2O + dATP + an oxidized flavodoxin ⇌ ATP + a reduced flavodoxin  (intracellular)

338. MNXR20356_i, EC 1.18.1.2
   H(+) + an oxidized flavodoxin + NADPH ⇌ a reduced flavodoxin + NADP(+)  (intracellular)
   Genes: MetaCyc_GHYX_151_MONOMER

339. MNXR24366_i
   H2O + dGTP(3-) + an oxidized flavodoxin ⇌ a reduced flavodoxin + GTP  (intracellular)

340. RXN-13837
   7-oxoheptanoyl-[acyl-carrier-protein]: + an oxidized flavodoxin + H2O ⇌ a pimelyl-[acp] + a reduced flavodoxin + H(+)  (intracellular)

341. MNXR37414_i, EC 2.3.1.47
   H(+) + a pimelyl-[acp] + L-alanine zwitterion ⇌ 8-amino-7-oxononanoic acid zwitterion + CO(2) + holo-[acyl-carrier protein]  (intracellular)
   Genes: MetaCyc_GHYX_1393_MONOMER or MetaCyc_GHYX_3803_MONOMER

342. MNXR37315_i, EC 2.3.1.41
   a 3-oxo-cis-Δ7-tetradecenoyl-[acp] + CO(2) + holo-[acyl-carrier protein] ⇌ a cis-Δ5-dodecenoyl-[acp] + a malonyl-[acp]  (intracellular)
   Genes: MetaCyc_GHYX_1659_MONOMER or MetaCyc_GHYX_1662_MONOMER or MetaCyc_GHYX_1712_MONOMER or MetaCyc_GHYX_1716_MONOMER or MetaCyc_GHYX_2244_MONOMER or MetaCyc_GHYX_3196_MONOMER

343. MNXR24132_i, EC 1.3.1.10
   H(+) + a trans-Δ3-cis-Δ5-dodecenoyl-[acp] + NADPH ⇌ a cis-Δ5-dodecenoyl-[acp] + NADP(+)  (intracellular)

344. MNXR23888_i, EC 1.1.1.100
   H(+) + a 3-oxo-petroslinoyl-[acp] + NADPH ⇌ a (R)-3-hydroxypetroselinoyl-[acp] + NADP(+)  (intracellular)

345. MNXR64039_i, EC 1.1.1.100
   H(+) + a cis-delta13-3-oxo-C32:1-[acp] + NADPH ⇌ a cis-delta13-3-hydroxyC32:1-[acp] + NADP(+)  (intracellular)

346. MNXR64051_i, EC 1.1.1.100
   H(+) + a cis-delta15-3-oxo-C34:1-[acp] + NADPH ⇌ a cis-delta15-3-hydroxyC34:1-[acp] + NADP(+)  (intracellular)

347. MNXR64059_i, EC 1.1.1.100
   H(+) + a cis,cis-delta19,37-3-oxo-C56:2-[acp] + NADPH ⇌ a cis,cis-delta19,37-3-hydroxy-C56:2-[acp] + NADP(+)  (intracellular)
   Genes: MetaCyc_GHYX_1112_MONOMER or MetaCyc_GHYX_1661_MONOMER or MetaCyc_GHYX_1714_MONOMER

348. MNXR64065_i, EC 1.1.1.100
   H(+) + a cis,cis-delta15,27-3-oxo-C46:2-[acp] + NADPH ⇌ a cis,cis-delta15,27-3-hydroxyC46:2-[acp] + NADP(+)  (intracellular)
   Genes: MetaCyc_GHYX_1112_MONOMER or MetaCyc_GHYX_1661_MONOMER or MetaCyc_GHYX_1714_MONOMER

349. MNXR64073_i, EC 1.1.1.100
   H(+) + a cis,cis-delta9,27-3-oxo-C46:2-[acp] + NADPH ⇌ a cis,cis-delta9,27-3-hydroxyC46:2-[acp] + NADP(+)  (intracellular)
   Genes: MetaCyc_GHYX_1112_MONOMER or MetaCyc_GHYX_1661_MONOMER or MetaCyc_GHYX_1714_MONOMER

350. MNXR3146_i, EC 1.1.1.86
   H(+) + (S)-2-hydroxy-2-ethyl-3-oxobutanoate + NADPH ⇌ (2R,3R)-2,3-dihydroxy-3-methylpentanoate + NADP(+)  (intracellular)
   Genes: MetaCyc_GHYX_200_MONOMER

351. MNXR64052_i, EC 1.1.1.100
   H(+) + a cis-delta7-3-oxo-C26:1-[acp] + NADPH ⇌ a cis-delta7-3-hydroxyC26:1-[acp] + NADP(+)  (intracellular)

352. MNXR24130_i, EC 1.1.1.100
   H(+) + a 3-oxo-cis-Δ5-dodecenoyl-[acp] + NADPH ⇌ a 3R-hydroxy cis Δ5-dodecenoyl-[acp] + NADP(+)  (intracellular)
   Genes: MetaCyc_GHYX_1112_MONOMER or MetaCyc_GHYX_1661_MONOMER or MetaCyc_GHYX_1714_MONOMER

353. MNXR24131_i, EC 4.2.1.59
   a trans-Δ3-cis-Δ5-dodecenoyl-[acp] + H2O ⇌ a 3R-hydroxy cis Δ5-dodecenoyl-[acp]  (intracellular)

354. MNXR64011_i, EC 1.1.1.100
   H(+) + a cis,cis-delta13,31-3-oxo-C50:2-[acp] + NADPH ⇌ a cis,cis-delta13,31-3-hydroxy C50:2-[acp] + NADP(+)  (intracellular)
   Genes: MetaCyc_GHYX_1112_MONOMER or MetaCyc_GHYX_1661_MONOMER or MetaCyc_GHYX_1714_MONOMER

355. S-(hydroxymethyl)glutathione:NADP+ oxidoreductase (MNXR8605_i), EC 1.1.1.284
   H(+) + NADPH + S-formylglutathionate(1-) ⇌ S-(hydroxymethyl)glutathione(1-) + NADP(+)  (intracellular)
   Genes: MetaCyc_GHYX_2381_MONOMER

356. MNXR23868_i, EC 1.1.1.100
   H(+) + NADPH + a 3-oxo-octanoyl-[acp] ⇌ a (R)-3-hydroxyoctanoyl-[acp] + NADP(+)  (intracellular)

357. MNXR20007_i, EC 4.2.1.59
   H2O + a trans oct-2-enoyl-[acp] ⇌ a (R)-3-hydroxyoctanoyl-[acp]  (intracellular)

358. MNXR64037_i, EC 1.1.1.100
   H(+) + a cis,cis-delta9,21-3-oxo-C40:2-[acp] + NADPH ⇌ a cis,cis-delta9,21-3-hydroxyC40:2-[acp] + NADP(+)  (intracellular)
   Genes: MetaCyc_GHYX_1112_MONOMER or MetaCyc_GHYX_1661_MONOMER or MetaCyc_GHYX_1714_MONOMER

359. MNXR64025_i, EC 1.1.1.100
   H(+) + a cis,cis-delta17,35-3-oxo-C54:2-[acp] + NADPH ⇌ a cis,cis-delta17,35-3-hydroxyC54:2-[acp] + NADP(+)  (intracellular)
   Genes: MetaCyc_GHYX_1112_MONOMER or MetaCyc_GHYX_1661_MONOMER or MetaCyc_GHYX_1714_MONOMER

360. MNXR64058_i, EC 1.1.1.100
   H(+) + a cis,cis-delta5,17-3-oxo-C36:2-[acp] + NADPH ⇌ a cis,cis-delta5,17-3-hydroxyC36:2[acp] + NADP(+)  (intracellular)
   Genes: MetaCyc_GHYX_1112_MONOMER or MetaCyc_GHYX_1661_MONOMER or MetaCyc_GHYX_1714_MONOMER

361. MNXR64075_i, EC 1.1.1.100
   H(+) + a cis,cis-delta11,23-3-oxo-C42:2-[acp] + NADPH ⇌ a cis,cis-delta11,23-3-hydroxyC42:2-[acp] + NADP(+)  (intracellular)
   Genes: MetaCyc_GHYX_1112_MONOMER or MetaCyc_GHYX_1661_MONOMER or MetaCyc_GHYX_1714_MONOMER

362. Ferredoxin:NADP+ oxidoreductase (MNXR2293_i), EC 1.18.1.2
   H(+) + 2 reduced ferredoxin + NADP(+) ⇌ 2 oxidized ferredoxin + NADPH  (intracellular)
   Genes: MetaCyc_GHYX_151_MONOMER

363. plastocyanin:ferredoxin oxidoreductase (light-dependent) (MNXR61180_i), EC 1.97.1.12
   reduced ferredoxin + an oxidized plastocyanin ⇌ oxidized ferredoxin + hnu + a reduced plastocyanin  (intracellular)

364. MNXR26753_i, EC 1.10.3.9
   2 plastoquinol-9 + dioxygen ⇌ 2 plastoquinone-9 + 2 H2O + 4 hnu  (intracellular)

365. Plastoquinol:oxidized-plastocyanin oxidoreductase (MNXR60778_i), EC 1.10.9.1, 1.10.99.1
   2 H(+) + plastoquinol-9 + 2 an oxidized plastocyanin ⇌ 4 H(+) + plastoquinone-9 + 2 a reduced plastocyanin  (intracellular)

366. L-glutamate:ferredoxin oxidoreductase (deaminating) (MNXR61343_i), EC 1.4.7.1
   3 H(+) + NH4(+) + 2 reduced ferredoxin + 2-oxoglutarate ⇌ 2 oxidized ferredoxin + H2O + L-glutamate  (intracellular)
   Genes: MetaCyc_GHYX_4139_MONOMER

367. MNXR61480_i, EC 1.2.7.3
   CO(2) + 2 reduced ferredoxin + succinyl-CoA ⇌ CoA + 2 oxidized ferredoxin + 2-oxoglutarate  (intracellular)

368. MNXR61606_i, EC 2.6.1.57
   2-oxoglutarate + aromatic amino acid ⇌ L-glutamate + an aromatic oxo-acid  (intracellular)
   Genes: MetaCyc_GHYX_347_MONOMER

369. MNXR63924_i, EC 2.4.1.-
   2 H(+) + diphosphate(3-) + AMP + glutamyl-queuosine at position 34 of a tRNAAsp ⇌ ATP + L-glutamate + queuosine at position 34 of a tRNAAsp  (intracellular)
   Genes: MetaCyc_GHYX_823_MONOMER

370. dTDP-4-amino-4,6-dideoxy-D-galactose:2-oxoglutarate aminotransferase (MNXR33700_i), EC 2.6.1.-, 2.6.1.59
   dTDP-4-amino-4,6-dideoxy-D-galactose + 2-oxoglutarate ⇌ dTDP-4-dehydro-6-deoxy-alpha-D-glucose + L-glutamate  (intracellular)
   Genes: MetaCyc_GHYX_212_MONOMER

371. L-Lysine:2-oxoglutarate 6-aminotransferase (MNXR33709_i), EC 2.6.1.36
   2-oxoglutarate + L-lysinium(1+) ⇌ allysine zwitterion + L-glutamate  (intracellular)

372. MNXR38010_i, EC 6.3.2.-
   ATP + alpha-N-peptidyl-L-glutamate + L-glutamate ⇌ a [protein] α-L-glu-α-L-glu + ADP + phosphate  (intracellular)
   Genes: MetaCyc_GHYX_1517_MONOMER

373. MNXR37110_i, EC 6.3.2.17
   ATP + an N10-formyl-tetrahydrofolate + L-glutamate ⇌ ADP + an N10-formyl-tetrahydrofolate + phosphate  (intracellular)
   Genes: MetaCyc_GHYX_3177_MONOMER

374. MNXR37935_i, EC 6.3.2.17
   a 5,10-methylene-tetrahydrofolate + ATP + L-glutamate ⇌ a 5,10-methylene-tetrahydrofolate + ADP + phosphate  (intracellular)
   Genes: MetaCyc_GHYX_3177_MONOMER

375. MNXR37108_i, EC 6.3.2.17
   a tetrahydrofolate-glutamate + ATP + L-glutamate ⇌ a tetrahydrofolate-glutamate + ADP + phosphate  (intracellular)
   Genes: MetaCyc_GHYX_3177_MONOMER

376. MNXR64142_i, EC 1.14.11.-
   CO(2) + succinate(2-) + a 2-hydroxy-3-methyl-branched 2,3,4-saturated fatty acyl-CoA ⇌ 2-oxoglutarate + dioxygen + a 3-methyl-branched 2,3,4-saturated fatty acyl-CoA  (intracellular)
   Genes: MetaCyc_GHYX_4330_MONOMER

377. MNXR64141_i, EC 6.2.1.-
   diphosphate(3-) + AMP + a 3-methyl-branched 2,3,4-saturated fatty acyl-CoA ⇌ CoA + ATP + a 3-methyl-branched 2,3,4-saturated fatty acid  (intracellular)
   Genes: MetaCyc_GHYX_2508_MONOMER or MetaCyc_GHYX_3806_MONOMER

378. MNXR19607_i, EC 1.2.4.2
   2 H(+) + a [2-oxoglutarate dehydrogenase E2 protein] N6-lipoyl-L-lysine + 2-oxoglutarate ⇌ a [2-oxoglutarate dehydrogenase E2 protein] N6-S-succinyldihydrolipoyl-L-lysine + CO(2)  (intracellular)
   Genes: MetaCyc_GHYX_1350_MONOMER

379. MNXR63852_i, EC 2.3.1.61
   H(+) + a [2-oxoglutarate dehydrogenase E2 protein] N6-dihydrolipoyl-L-lysine + succinyl-CoA ⇌ CoA + a [2-oxoglutarate dehydrogenase E2 protein] N6-S-succinyldihydrolipoyl-L-lysine  (intracellular)
   Genes: MetaCyc_GHYX_1351_MONOMER

380. R03758 (MNXR731_i), EC 1.1.1.103
   2 H(+) + L-2-amino-3-oxobutanoate ⇌ ammonioacetone + CO(2)  (intracellular)

381. MNXR64009_i, EC 2.3.1.41
   a cis-delta17-C36:1-[acp] + a malonyl-[acp] ⇌ a cis-delta19-3-oxo-C38:1-[acp] + CO(2) + holo-[acyl-carrier protein]  (intracellular)
   Genes: MetaCyc_GHYX_1712_MONOMER or MetaCyc_GHYX_1716_MONOMER or MetaCyc_GHYX_2244_MONOMER or MetaCyc_GHYX_3196_MONOMER

382. MNXR64020_i, EC 2.3.1.41
   a cis-delta11-3-oxo-C30:1-[acp] + CO(2) + holo-[acyl-carrier protein] ⇌ a cis-delta9-C28:1-[acp] + a malonyl-[acp]  (intracellular)
   Genes: MetaCyc_GHYX_1712_MONOMER or MetaCyc_GHYX_1716_MONOMER or MetaCyc_GHYX_2244_MONOMER or MetaCyc_GHYX_3196_MONOMER

383. MNXR64045_i, EC 2.3.1.41
   a cis-delta5-C24:1-[acp] + a malonyl-[acp] ⇌ a cis-delta7-3-oxo-C26:1-[acp] + CO(2) + holo-[acyl-carrier protein]  (intracellular)
   Genes: MetaCyc_GHYX_1712_MONOMER or MetaCyc_GHYX_1716_MONOMER or MetaCyc_GHYX_2244_MONOMER or MetaCyc_GHYX_3196_MONOMER

384. MNXR64034_i, EC 2.3.1.41
   a cis-delta11-C30:1-[acp] + a malonyl-[acp] ⇌ a cis-delta13-3-oxo-C32:1-[acp] + CO(2) + holo-[acyl-carrier protein]  (intracellular)
   Genes: MetaCyc_GHYX_1712_MONOMER or MetaCyc_GHYX_1716_MONOMER or MetaCyc_GHYX_2244_MONOMER or MetaCyc_GHYX_3196_MONOMER

385. MNXR64047_i, EC 2.3.1.41
   a cis-delta13-C32:1-[acp] + a malonyl-[acp] ⇌ a cis-delta15-3-oxo-C34:1-[acp] + CO(2) + holo-[acyl-carrier protein]  (intracellular)
   Genes: MetaCyc_GHYX_1712_MONOMER or MetaCyc_GHYX_1716_MONOMER or MetaCyc_GHYX_2244_MONOMER or MetaCyc_GHYX_3196_MONOMER

386. MNXR64038_i, EC 2.3.1.41
   a cis-docos-3-enoyl-[acp] + a malonyl-[acp] ⇌ a cis-delta5-3-oxo-C24:1-[acp] + CO(2) + holo-[acyl-carrier protein]  (intracellular)
   Genes: MetaCyc_GHYX_1712_MONOMER or MetaCyc_GHYX_1716_MONOMER or MetaCyc_GHYX_2244_MONOMER or MetaCyc_GHYX_3196_MONOMER

387. MNXR47463_i, EC 2.3.1.41
   CO(2) + an acetoacetyl-[acp] + holo-[acyl-carrier protein] ⇌ acetyl-[acyl-carrier protein] + a malonyl-[acp]  (intracellular)
   Genes: MetaCyc_GHYX_1659_MONOMER or MetaCyc_GHYX_1662_MONOMER

388. MNXR37931_i
   a cis-Δ3-decenoyl-[acp] + a malonyl-[acp] ⇌ a 3-oxo-cis-Δ5-dodecenoyl-[acp] + CO(2) + holo-[acyl-carrier protein]  (intracellular)

389. MNXR37887_i, EC 3.1.2.14
   H2O + a palmitoyl-[acp] ⇌ H(+) + palmitate + holo-[acyl-carrier protein]  (intracellular)

390. MNXR63775_i, EC 3.1.2.14
   H2O + a stearoyl-[acp] ⇌ H(+) + stearate + holo-[acyl-carrier protein]  (intracellular)

391. MNXR38007_i, EC 2.3.1.51
   1-palmitoyl-sn-glycerol 3-phosphate + a palmitoyl-[acp] ⇌ dipalmitoyl phosphatidate + holo-[acyl-carrier protein]  (intracellular)
   Genes: MetaCyc_GHYX_3919_MONOMER

392. MNXR37790_i
   a 3-oxo-petroslinoyl-[acp] + CO(2) + holo-[acyl-carrier protein] ⇌ a Δ4-hexadecenoyl-[acp] + a malonyl-[acp]  (intracellular)

393. MNXR19386_i, EC 2.3.1.180
   CoA + CO(2) + an acetoacetyl-[acp] ⇌ acetyl-CoA(4-) + a malonyl-[acp]  (intracellular)
   Genes: MetaCyc_GHYX_1662_MONOMER

394. MNXR37553_i, EC 2.3.1.-
   2 CO(2) + an acetoacetyl-[acp] + holo-[acyl-carrier protein] ⇌ 2 a malonyl-[acp]  (intracellular)
   Genes: MetaCyc_GHYX_1662_MONOMER

395. MNXR62388_i, EC 2.3.1.180
   a 3-oxo-glutaryl-[acp] methyl ester + CoA + CO(2) ⇌ a malonyl-[acp] + malonyl-CoA methyl ester  (intracellular)

396. MNXR62017_i, EC 2.3.1.39
   H(+) + holo-[acyl-carrier protein] + malonyl-CoA ⇌ CoA + a malonyl-[acp]  (intracellular)

397. MNXR62389_i, EC 2.1.1.197
   S-adenosyl-L-homocysteine + malonyl-CoA methyl ester ⇌ S-adenosyl-L-methionine + malonyl-CoA  (intracellular)

398. MNXR63793_i, EC 2.3.1.41
   H(+) + a hexanoyl-[acp] + malonyl-CoA ⇌ CoA + CO(2) + a 3-oxo-octanoyl-[acp]  (intracellular)
   Genes: MetaCyc_GHYX_1659_MONOMER or MetaCyc_GHYX_1662_MONOMER or MetaCyc_GHYX_1712_MONOMER or MetaCyc_GHYX_1716_MONOMER or MetaCyc_GHYX_2244_MONOMER or MetaCyc_GHYX_3196_MONOMER

399. MNXR62126_i, EC 2.3.1.184
   H(+) + 5'-S-methyl-5'-thioadenosine + AAI + holo-[acyl-carrier protein] ⇌ S-adenosyl-L-methionine + a 3-oxo-octanoyl-[acp]  (intracellular)

400. S-adenosyl-L-methionine:(E)-prop-1-ene-1,2,3-tricarboxylate 2'-O-methyltransferase (MNXR441_i), EC 2.1.1.144
   trans-aconitate(3-) + S-adenosyl-L-methionine ⇌ S-adenosyl-L-homocysteine + (2E)-3-(methoxycarbonyl)pent-2-enedioate(2-)  (intracellular)
   Genes: MetaCyc_GHYX_3570_MONOMER

401. MNXR49698_i, EC 2.1.1.-
   S-adenosyl-L-homocysteine + a methylated methyl acceptor ⇌ S-adenosyl-L-methionine + a demethylated methyl acceptor  (intracellular)

402. MNXR62640_i, EC 2.5.1.3
   2 H(+) + 2-Methyl-4-amino-5-hydroxymethylpyrimidine diphosphate + 2-(2-carboxy-4-methylthiazol-5-yl)ethyl phosphate ⇌ diphosphate(3-) + CO(2) + thiamine(1+) monophosphate(2-)  (intracellular)
   Genes: MetaCyc_GHYX_290_MONOMER

403. (S)-3-methyl-2-oxopentanoate:NAD+ 2-oxidoreductase (CoA-methylbutanoylating) (MNXR32040_i), EC 1.2.1.-, 1.2.1.25
   CoA + (S)-3-methyl-2-oxovalerate + NAD(+) ⇌ NADH(2-) + CO(2) + 2-methylbutanoyl-CoA  (intracellular)
   Genes: MetaCyc_GHYX_786_MONOMER

404. MNXR37192_i, EC 2.3.1.168
   2-methylbutanoyl-CoA + an [apo BCAA dehydrogenase E2 protein] N6-dihydrolipoyl-L-lysine ⇌ [lipoamide acyltransferase] N6-S-[2-methylbutanoyl]dihydrolipoyl-L-lysine + CoA  (intracellular)

405. MNXR20554_i, EC 1.2.4.4
   (S)-3-methyl-2-oxovalerate + an [apo BCAA dehydrogenase E2 protein] N6-lipoyl-L-lysine ⇌ [lipoamide acyltransferase] N6-S-[2-methylbutanoyl]dihydrolipoyl-L-lysine + CO(2)  (intracellular)

406. MNXR61463_i, EC 1.2.4.4
   H(+) + 3-methyl-2-oxobutanoate + an [apo BCAA dehydrogenase E2 protein] N6-lipoyl-L-lysine ⇌ an [apo BCAA dehydrogenase E2 protein] N6-S-[2-methylpropanoyl]dihydrolipoyl-L-lysine + CO(2)  (intracellular)

407. MNXR19382_i, EC 2.3.1.168
   isobutyryl-CoA + an [apo BCAA dehydrogenase E2 protein] N6-dihydrolipoyl-L-lysine ⇌ an [apo BCAA dehydrogenase E2 protein] N6-S-[2-methylpropanoyl]dihydrolipoyl-L-lysine + CoA  (intracellular)

408. 3-methyl-2-oxobutanoate:NAD+ oxidoreductase (CoA-mehtylpropanoylating) (MNXR3956_i), EC 1.2.1.25
   CoA + 3-methyl-2-oxobutanoate + NAD(+) ⇌ NADH(2-) + CO(2) + isobutyryl-CoA  (intracellular)

409. MNXR22886_i, EC 4.1.1.72
   H(+) + 3-methyl-2-oxobutanoate ⇌ CO(2) + isobutyraldehyde  (intracellular)
   Genes: MetaCyc_GHYX_3322_MONOMER

410. MNXR22890_i, EC 1.1.1.1
   H(+) + NADH(2-) + isobutyraldehyde ⇌ isobutanol + NAD(+)  (intracellular)
   Genes: MetaCyc_GHYX_2296_MONOMER or MetaCyc_GHYX_2463_MONOMER or MetaCyc_GHYX_4607_MONOMER or MetaCyc_GHYX_3058_MONOMER

411. MNXR23949_i, EC 1.3.1.9
   H(+) + NADH(2-) + a trans hex-2-enoyl-[acp] ⇌ a hexanoyl-[acp] + NAD(+)  (intracellular)

412. fluoroacetaldehyde:NAD+ oxidoreductase (MNXR8037_i), EC 1.2.1.69
   H2O + fluoroacetaldehyde + NAD(+) ⇌ 2 H(+) + NADH(2-) + fluoroacetate  (intracellular)

413. MNXR22908_i, EC 1.1.1.1
   H(+) + NADH(2-) + 2-methylbutanal ⇌ 2-methylbutan-1-ol + NAD(+)  (intracellular)
   Genes: MetaCyc_GHYX_2296_MONOMER or MetaCyc_GHYX_2463_MONOMER or MetaCyc_GHYX_4607_MONOMER or MetaCyc_GHYX_3058_MONOMER

414. MNXR22689_i, EC 1.1.1.1
   H(+) + NADH(2-) + 3-indoleglycolaldehyde ⇌ NAD(+) + indole-3-glycol  (intracellular)
   Genes: MetaCyc_GHYX_2296_MONOMER or MetaCyc_GHYX_2463_MONOMER or MetaCyc_GHYX_4607_MONOMER or MetaCyc_GHYX_3058_MONOMER

415. MNXR64215_i, EC 1.1.1.-
   H2O + 2 NAD(+) + UDP-N-acetyl-alpha-D-mannosamine ⇌ 3 H(+) + 2 NADH(2-) + UDP-N-acetyl-beta-D-mannosaminouronate  (intracellular)
   Genes: MetaCyc_GHYX_210_MONOMER

416. MNXR56888_i, EC 2.4.1.180
   H(+) + UDP + beta-D-ManNAcA-(1->4)-alpha-D-GlcNAc-1-diphospho-ditrans,octacis-undecaprenol ⇌ N-acetyl-D-glucosaminyldiphospho-ditrans,octacis-undecaprenol + UDP-N-acetyl-beta-D-mannosaminouronate  (intracellular)
   Genes: MetaCyc_GHYX_216_MONOMER

417. UDP-N-acetyl-D-glucosamine:undecaprenyl-phosphate N-acetyl-D-glucosamine phosphotransferase (MNXR39721_i), EC 2.7.8.33
   UDP-N-acetyl-alpha-D-glucosamine(2-) + ditrans,octacis-undecaprenyl phosphate ⇌ N-acetyl-D-glucosaminyldiphospho-ditrans,octacis-undecaprenol + UMP(2-)  (intracellular)
   Genes: MetaCyc_GHYX_207_MONOMER

418. MNXR62269_i, EC 2.7.8.-
   UDP-N-acetylmuramoyl-L-alanyl-D-glutamyl-6-carboxy-L-lysyl-D-alanyl-D-alanine + trans,octacis-decaprenyl phosphate ⇌ N-acetylmuramoyl-pentapeptide-diphospho-decaprenol + UMP(2-)  (intracellular)
   Genes: MetaCyc_GHYX_753_MONOMER

419. MNXR62270_i, EC 2.4.1.227
   H(+) + N-acetylglucosamine--N-acetylmuramyl-(pentapeptide) pyrophosphoryl-decaprenol + UDP ⇌ N-acetylmuramoyl-pentapeptide-diphospho-decaprenol + UDP-N-acetyl-alpha-D-glucosamine(2-)  (intracellular)
   Genes: MetaCyc_GHYX_756_MONOMER

420. MNXR62354_i, EC 2.4.1.227
   H(+) + N-acetylmuramoyl-L-alanyl-D-glutamyl-L-lysyl-D-alanine-diphosphoundecaprenyl-N-acetylglucosamine + UDP ⇌ N-acetylmuramoyl-L-alanyl-γ-D-glutamyl-L-lysyl- D-alanyl-diphosphoundecaprenol + UDP-N-acetyl-alpha-D-glucosamine(2-)  (intracellular)
   Genes: MetaCyc_GHYX_756_MONOMER

421. MNXR37391_i, EC 2.7.8.13
   ditrans,octacis-undecaprenyl phosphate + UDP-N-acetylmuramoyl-L-alanyl-γ-D-glutamyl-L-lysyl-D-alanine ⇌ N-acetylmuramoyl-L-alanyl-γ-D-glutamyl-L-lysyl- D-alanyl-diphosphoundecaprenol + UMP(2-)  (intracellular)
   Genes: MetaCyc_GHYX_753_MONOMER

422. MNXR14429_i, EC 3.1.3.2, 3.6.1.29, 3.6.1.5
   H(+) + 2 H(+) + UMP(2-) + 2 phosphate ⇌ UTP (3-) + 2 H2O  (intracellular)

423. MNXR24870_i, EC 2.7.7.59
   diphosphate(3-) + a uridylylated PII protein ⇌ a PII protein + UTP (3-)  (intracellular)
   Genes: MetaCyc_GHYX_844_MONOMER

424. MNXR61617_i, EC 2.7.8.6
   UMP(2-) + α-D-galactosyl-diphosphoundecaprenol ⇌ ditrans,octacis-undecaprenyl phosphate + UDP-alpha-D-galactose  (intracellular)
   Genes: MetaCyc_GHYX_2492_MONOMER

425. MNXR63857_i, EC 2.4.2.43
   2 4-amino-4-deoxy-alpha-L-arabinopyranosyl ditrans,octacis-undecaprenyl phosphate + Kdo2-lipid A(6-) ⇌ (beta-L-Ara4N)2-(KDO)2-lipid A(2-) + 2 ditrans,octacis-undecaprenyl phosphate  (intracellular)
   Genes: MetaCyc_GHYX_1259_MONOMER

426. MNXR63867_i, EC 2.7.8.30
   UDP + 4-deoxy-4-formamido-α-L-arabinopyranosyl ditrans,octacis-undecaprenyl phosphate ⇌ UDP-4-deoxy-4-formamido-beta-L-arabinose + ditrans,octacis-undecaprenyl phosphate  (intracellular)
   Genes: MetaCyc_GHYX_1256_MONOMER

427. MNXR36198_i, EC 2.7.8.13
   UDP-N-acetylmuramoyl-L-alanyl-gamma-D-glutamyl-L-lysyl-D-alanyl-D-alanine(3-) + ditrans,octacis-undecaprenyl phosphate ⇌ undecaprenyldiphosphonato-N-acetylmuramoyl-L-alanyl-D-gamma-glutamyl-L-lysyl-D-alanyl-D-alanine + UMP(2-)  (intracellular)
   Genes: MetaCyc_GHYX_753_MONOMER

428. RXN-14025
   UMP(2-) + H2O ⇌ uridine + phosphate  (intracellular)
   Genes: MetaCyc_GHYX_3151_MONOMER

429. MNXR63879_i, EC 2.4.1.44
   H(+) + UDP + galactosyl-glucosyl-(heptosyl)3-Kdo2-lipid A-bisphosphate ⇌ UDP-alpha-D-galactose + glucosyl-(heptosyl)3-Kdo2-lipid A-bisphosphate  (intracellular)
   Genes: MetaCyc_GHYX_4926_MONOMER

430. MNXR37957_i, EC 2.7.1.-
   H(+) + ADP + glucosyl-(heptosyl)3-Kdo2-lipid A-bisphosphate ⇌ ATP + glucosyl-(heptosyl)3-Kdo2-lipid A-phosphate  (intracellular)

431. MNXR37956_i, EC 2.4.-.-
   H(+) + ADP + glucosyl-(heptosyl)3-Kdo2-lipid A-phosphate ⇌ ADP-L-glycero-beta-D-manno-heptose + glucosyl-(heptosyl)2-Kdo2-lipid A-phosphate  (intracellular)
   Genes: MetaCyc_GHYX_73_MONOMER

432. MNXR37955_i, EC 2.7.1.-
   H(+) + ADP + glucosyl-(heptosyl)2-Kdo2-lipid A-phosphate ⇌ ATP + glucosyl-(heptosyl)2-Kdo2-lipid A  (intracellular)

433. MNXR63878_i, EC 2.4.1.-
   H(+) + UDP + glucosyl-(heptosyl)2-Kdo2-lipid A ⇌ UDP-D-glucose(2-) + (heptosyl)2-Kdo2-lipid A  (intracellular)

434. MNXR37951_i, EC 2.-.-.-
   H(+) + ADP + (heptosyl)2-Kdo2-lipid A ⇌ ADP-L-glycero-beta-D-manno-heptose + heptosyl-Kdo2-lipid A  (intracellular)
   Genes: MetaCyc_GHYX_81_MONOMER

435. MNXR37953_i, EC 2.4.-.-
   2 H(+) + ADP-L-glycero-beta-D-manno-heptose + Kdo2-lipid A(6-) ⇌ ADP + heptosyl-Kdo2-lipid A  (intracellular)
   Genes: MetaCyc_GHYX_80_MONOMER

436. MNXR24189_i
   H(+) + heptosyl-Kdo2-lipid IVA + ADP ⇌ (KDO)2-lipid IVA + ADP-L-glycero-beta-D-manno-heptose  (intracellular)
   Genes: MetaCyc_GHYX_80_MONOMER

437. MNXR37961_i, EC 2.4.-.-
   H(+) + ADP + lipid A-core ⇌ ADP-L-glycero-beta-D-manno-heptose + galactosyl-(glucosyl)3-(heptosyl)3-Kdo2-lipid A-bisphosphate  (intracellular)

438. MNXR63881_i, EC 2.4.1.58
   H(+) + UDP + galactosyl-(glucosyl)3-(heptosyl)3-Kdo2-lipid A-bisphosphate ⇌ UDP-D-glucose(2-) + galactosyl-(glucosyl)2-(heptosyl)3-Kdo2-lipid A-bisphosphate  (intracellular)
   Genes: MetaCyc_GHYX_4926_MONOMER

439. MNXR63880_i, EC 2.4.1.73
   H(+) + UDP + galactosyl-(glucosyl)2-(heptosyl)3-Kdo2-lipid A-bisphosphate ⇌ UDP-D-glucose(2-) + galactosyl-glucosyl-(heptosyl)3-Kdo2-lipid A-bisphosphate  (intracellular)
   Genes: MetaCyc_GHYX_4926_MONOMER

440. MNXR61899_i, EC 2.4.1.12
   cellulose + UDP ⇌ cellulose + UDP-D-glucose(2-)  (intracellular)
   Genes: MetaCyc_GHYX_4488_MONOMER or MetaCyc_GHYX_4489_MONOMER or MetaCyc_GHYX_4499_MONOMER

441. MNXR49662_i, EC 3.2.1.4
   cellodextrin ⇌ cellulose + H2O  (intracellular)
   Genes: MetaCyc_GHYX_56_MONOMER or MetaCyc_GHYX_1664_MONOMER or MetaCyc_GHYX_3928_MONOMER or MetaCyc_GHYX_4495_MONOMER

442. MNXR61581_i, EC 2.4.1.44
   H(+) + UDP + a D-galactosyl-lipopolysaccharide ⇌ a lipopolysaccharide + UDP-alpha-D-galactose  (intracellular)
   Genes: MetaCyc_GHYX_4926_MONOMER

443. MNXR21032_i, EC 1.1.1.1
   H(+) + NADH(2-) + (5-hydroxyindol-3-yl)acetaldehyde ⇌ NAD(+) + 5-hydroxytryptophol  (intracellular)
   Genes: MetaCyc_GHYX_2296_MONOMER or MetaCyc_GHYX_2463_MONOMER or MetaCyc_GHYX_4607_MONOMER or MetaCyc_GHYX_3058_MONOMER

444. 3-Methylbutanol:NAD(P) oxidoreductase (MNXR16261_i), EC 1.1.1.1, 1.1.1.265
   H(+) + NADH(2-) + 3-methylbutanal ⇌ isoamylol + NAD(+)  (intracellular)
   Genes: MetaCyc_GHYX_2296_MONOMER or MetaCyc_GHYX_2463_MONOMER or MetaCyc_GHYX_4607_MONOMER or MetaCyc_GHYX_3058_MONOMER

445. RXN66-478
   phytol + NAD(+) ⇌ phytenal: C20H38O + NADH(2-) + H(+)  (intracellular)
   Genes: MetaCyc_GHYX_2296_MONOMER or MetaCyc_GHYX_2463_MONOMER or MetaCyc_GHYX_4607_MONOMER or MetaCyc_GHYX_3058_MONOMER

446. MNXR21100_i, EC 1.1.1.1
   H(+) + NADH(2-) + 3-methoxy-4-hydroxyphenylglycolaldehyde ⇌ 3-methoxy-4-hydroxyphenylglycol + NAD(+)  (intracellular)
   Genes: MetaCyc_GHYX_2296_MONOMER or MetaCyc_GHYX_2463_MONOMER or MetaCyc_GHYX_4607_MONOMER or MetaCyc_GHYX_3058_MONOMER

447. Secondary_alcohol:NAD+ oxidoreductase (MNXR8926_i), EC 1.1.1.1, 1.1.1.-
   H(+) + NADH(2-) + ketone ⇌ a secondary alcohol + NAD(+)  (intracellular)
   Genes: MetaCyc_GHYX_2292_MONOMER or MetaCyc_GHYX_2296_MONOMER or MetaCyc_GHYX_2463_MONOMER or MetaCyc_GHYX_2650_MONOMER or MetaCyc_GHYX_4607_MONOMER or MetaCyc_GHYX_3058_MONOMER

448. MNXR22914_i, EC 1.1.1.1
   H(+) + NADH(2-) + 3-methylthiopropanal ⇌ 3-methylthiopropanol + NAD(+)  (intracellular)
   Genes: MetaCyc_GHYX_2296_MONOMER or MetaCyc_GHYX_2463_MONOMER or MetaCyc_GHYX_4607_MONOMER or MetaCyc_GHYX_3058_MONOMER

449. MNXR26379_i, EC 1.17.1.4
   2 H(+) + NADH(2-) + urate ⇌ 9H-xanthine + H2O + NAD(+)  (intracellular)
   Genes: MetaCyc_GHYX_2335_MONOMER

450. (S)-Propane-1,2-diol:NAD+ oxidoreductase (MNXR645_i), EC 1.1.1.77
   H(+) + NADH(2-) + (S)-lactaldehyde ⇌ (S)-propane-1,2-diol + NAD(+)  (intracellular)
   Genes: MetaCyc_GHYX_3986_MONOMER

451. (R)-Propane-1,2-diol:NAD+ oxidoreductase (MNXR30684_i), EC 1.1.1.21, 1.1.1.77
   H(+) + NADH(2-) + (R)-lactaldehyde ⇌ NAD(+) + (R)-propane-1,2-diol  (intracellular)
   Genes: MetaCyc_GHYX_3986_MONOMER

452. MNXR64148_i, EC 1.2.1.-
   H2O + fatty aldehyde + NAD(+) ⇌ 2 H(+) + NADH(2-) + a straight chain 2,3,4-saturated fatty acid  (intracellular)
   Genes: MetaCyc_GHYX_2903_MONOMER

453. MNXR64149_i, EC 6.2.1.-
   diphosphate(3-) + AMP + a straight chain 2,3,4-saturated fatty acyl CoA ⇌ CoA + ATP + a straight chain 2,3,4-saturated fatty acid  (intracellular)
   Genes: MetaCyc_GHYX_2508_MONOMER or MetaCyc_GHYX_3806_MONOMER

454. MNXR37719_i, EC 1.5.1.-
   5,6,7,8-tetrahydrobiopterin + NAD(+) ⇌ H(+) + NADH(2-) + 7,8-dihydrobiopterin  (intracellular)

455. MNXR37718_i, EC 4.2.1.96
   4a-hydroxytetrahydrobiopterin ⇌ H2O + 7,8-dihydrobiopterin  (intracellular)
   Genes: MetaCyc_GHYX_1400_MONOMER

456. MNXR20704_i, EC 1.2.1.3
   H2O + octanal + NAD(+) ⇌ 2 H(+) + NADH(2-) + octanoate  (intracellular)
   Genes: MetaCyc_GHYX_2393_MONOMER or MetaCyc_GHYX_2676_MONOMER or MetaCyc_GHYX_2903_MONOMER